Ubiquinone and other terpenoid-quinone biosynthesis in Escherichia coli p0305293 4
Subsystem of AGORA2 Escherichia coli p0305293 4, a genome-scale metabolic model of Escherichia coli p0305293 4, version 2.01. It holds 28 reactions and 17 genes.

1. oxidoreductase, EC 1.14.13.-
   2-Octaprenyl-3-methyl-6-methoxy-1,4-benzoquinone + Nicotinamide adenine dinucleotide phosphate - reduced + O2 -> Water + Nicotinamide adenine dinucleotide phosphate + 2-Octaprenyl-3-methyl-5-hydroxy-6-methoxy-1,4-benzoquinone  (cytosol)
   Genes: 1116092.3.1041_16.peg
   MetaNetX MNXR60025

2. 3-demethylubiquinone-9 3-o-methyltransferase, EC 2.1.1.64
   S-Adenosyl-L-methionine + 2-Octaprenyl-3-methyl-5-hydroxy-6-methoxy-1,4-benzoquinone <-> S-Adenosyl-L-homocysteine + Ubiquinone-8  (cytosol)
   Genes: 1116092.3.2788_11.peg or 1116092.3.2788_11.peg
   MetaNetX MNXR85363

3. S-adenosylmethione,2-demthylmenaquinone methyltransferase (menaquinone 7)
   S-Adenosyl-L-homocysteine + Menaquinol 7 + Nicotinamide adenine dinucleotide phosphate -> 2-Demethylmenaquinone 7 + S-Adenosyl-L-methionine + Nicotinamide adenine dinucleotide phosphate - reduced  (cytosol)
   MetaNetX MNXR93929

4. 1,4-dihydroxy-2-naphthoate polyprenyltransferase, EC 2.5.1.74
   2-Demethylmenaquinone 7 + Carbon dioxide + Nicotinamide adenine dinucleotide - reduced + Diphosphate -> 1,4-Dihydroxy-2-naphthoate + all-trans-Heptaprenyl diphosphate + Nicotinamide adenine dinucleotide  (cytosol)
   MetaNetX MNXR79883

5. 1,4-dihydroxy-2-naphthoate octaprenyltransferase
   1,4-Dihydroxy-2-naphthoate + all-trans-Octaprenyl diphosphate -> 2-Demethylmenaquinone 8 + Carbon dioxide + proton + Diphosphate  (cytosol)
   Genes: 1116092.3.4555.peg

6. S-adenosylmethione:2-demthylmenaquinone methyltransferase (menaquinone 8)
   2-Demethylmenaquinone 8 + S-Adenosyl-L-methionine <-> S-Adenosyl-L-homocysteine + proton + Menaquinone 8  (cytosol)
   Genes: 1116092.3.4447.peg
   MetaNetX MNXR68360

7. 1,4-dihydroxy-2-naphthoate octaprenyltransferase, EC 2.5.1.74
   1,4-Dihydroxy-2-naphthoate + proton + all-trans-Octaprenyl diphosphate -> 2-Demethylmenaquinol 8 + Carbon dioxide + Diphosphate  (cytosol)
   MetaNetX MNXR55224

8. S-adenosylmethione:2-demthylmenaquinole methyltransferase (menaquinone 8), EC 2.1.1.163
   2-Demethylmenaquinol 8 + S-Adenosyl-L-methionine -> S-Adenosyl-L-homocysteine + proton + Menaquinol 8  (cytosol)
   MetaNetX MNXR710

9. 3-Dimethylubiquinonol 3-methyltransferase, EC 2.1.1.64
   2-Octaprenyl-3-methyl-5-hydroxy-6-methoxy-1,4-benzoquinol + S-Adenosyl-L-methionine -> S-Adenosyl-L-homocysteine + proton + Ubiquinol-8  (cytosol)
   MetaNetX MNXR1632

10. 2-octaprenyl-6-hydroxyphenol methylase, EC 2.1.1.222, 2.1.1.64
   2-Octaprenyl-6-hydroxyphenol + S-Adenosyl-L-methionine -> 2-Octaprenyl-6-methoxyphenol + S-Adenosyl-L-homocysteine + proton  (cytosol)
   Genes: 1116092.3.2788_11.peg or 1116092.3.2788_11.peg
   MetaNetX MNXR3953

11. 2-octaprenyl-6-methoxyphenol hydroxylase, EC 1.14.13.-
   2-Octaprenyl-6-methoxyphenol + O2 -> 2-Octaprenyl-6-methoxy-1,4-benzoquinone + Water  (cytosol)
   Genes: 1116092.3.3460.peg
   MetaNetX MNXR80794

12. 2-octaprenyl-6-methoxyphenol hydroxylase (anaerobic), EC 1.14.13.-
   2-Octaprenyl-6-methoxyphenol + 2 ATP + 3 Water + Nicotinamide adenine dinucleotide -> 2-Octaprenyl-6-methoxy-1,4-benzoquinol + 2 ADP + 3 proton + Nicotinamide adenine dinucleotide - reduced + 2 hydrogenphosphate  (cytosol)

13. 2-Octaprenyl-6-methoxy-benzoquinol methylase, EC 2.1.1.201
   2-Octaprenyl-6-methoxy-1,4-benzoquinol + S-Adenosyl-L-methionine -> 2-Octaprenyl-3-methyl-6-methoxy- 1,4-benzoquinol + S-Adenosyl-L-homocysteine + proton  (cytosol)
   MetaNetX MNXR69584

14. 2-Octaprenyl-3-methyl-6-methoxy-1,4-benzoquinol hydroxylase (anaerobic), EC 1.14.13.-
   2-Octaprenyl-3-methyl-6-methoxy- 1,4-benzoquinol + 2 ATP + 3 Water + Nicotinamide adenine dinucleotide -> 2-Octaprenyl-3-methyl-5-hydroxy-6-methoxy-1,4-benzoquinol + 2 ADP + 3 proton + Nicotinamide adenine dinucleotide - reduced + 2 hydrogenphosphate  (cytosol)
   MetaNetX MNXR69587

15. Chorismate pyruvate lyase, EC 4.1.3.40
   chorismate -> 4-hydroxybenzoate + Pyruvate  (cytosol)
   Genes: 1116092.3.4668_1.peg
   MetaNetX MNXR1161

16. Hydroxybenzoate octaprenyltransferase, EC 2.5.1.39
   4-hydroxybenzoate + all-trans-Octaprenyl diphosphate -> 3-Octaprenyl-4-hydroxybenzoate + Diphosphate  (cytosol)
   Genes: 1116092.3.4669_4.peg
   MetaNetX MNXR55621

17. Octaprenyl-hydroxybenzoate decarboxylase, EC 4.1.1.-
   3-Octaprenyl-4-hydroxybenzoate + proton -> 2-Octaprenylphenol + Carbon dioxide  (cytosol)
   Genes: 1116092.3.4455_6.peg
   MetaNetX MNXR3978

18. R04987, EC 1.14.13.-
   2-Octaprenylphenol + proton + Nicotinamide adenine dinucleotide phosphate - reduced + O2 -> 2-Octaprenyl-6-hydroxyphenol + Water + Nicotinamide adenine dinucleotide phosphate  (cytosol)
   Genes: 1116092.3.3459.peg
   MetaNetX MNXR15867

19. 2-Octaprenylphenol hydroxylase (anaerobic)
   2-Octaprenylphenol + 2 ATP + 3 Water + Nicotinamide adenine dinucleotide -> 2-Octaprenyl-6-hydroxyphenol + 2 ADP + 3 proton + Nicotinamide adenine dinucleotide - reduced + 2 hydrogenphosphate  (cytosol)
   MetaNetX MNXR3981

20. 2 succinyl 6 hydroxy 2 4 cyclohexadiene 1 carboxylate synthase, EC 4.2.99.20, 2.2.1.9
   2-Oxoglutarate + proton + Isochorismate <-> 2-Succinyl-6-hydroxy-2,4-cyclohexadiene-1-carboxylate + Carbon dioxide + Pyruvate  (cytosol)
   MetaNetX MNXR27537

21. O-succinylbenzoate-CoA synthase, EC 4.2.1.-
   2-Succinyl-6-hydroxy-2,4-cyclohexadiene-1-carboxylate -> Water + o-Succinylbenzoate  (cytosol)
   Genes: 1116092.3.2816.peg
   MetaNetX MNXR4945

22. o-succinylbenzoate-CoA ligase, EC 6.2.1.26
   ATP + Coenzyme A + o-Succinylbenzoate -> AMP + Diphosphate + O-Succinylbenzoyl-CoA  (cytosol)
   Genes: 1116092.3.2815.peg
   MetaNetX MNXR4944

23. 1,4-dihydroxy-2-naphthoyl-CoA synthase
   proton + O-Succinylbenzoyl-CoA -> 1,4-Dihydroxy-2-naphthoyl-CoA + Water  (cytosol)
   Genes: ECP03052934_RS14460

24. 1,4-dihydroxy-2-naphthoyl-CoA hydrolase
   1,4-Dihydroxy-2-naphthoyl-CoA + Water -> Coenzyme A + 1,4-Dihydroxy-2-naphthoate + proton  (cytosol)
   Genes: 1116092.3.2207.peg

25. naphthoate synthase, EC 4.1.3.36
   O-Succinylbenzoyl-CoA -> Coenzyme A + 1,4-Dihydroxy-2-naphthoate  (cytosol)
   Genes: 1116092.3.2817.peg
   MetaNetX MNXR3857

26. isochorismate synthase, EC 5.4.99.6
   chorismate <-> Isochorismate  (cytosol)
   Genes: 1116092.3.2820.peg
   MetaNetX MNXR3070

27. 2-succinyl-5-enolpyruvyl-6-hydroxy-3-cyclohexene-1-carboxylic-acid synthase, EC 2.2.1.9
   2-Oxoglutarate + proton + Isochorismate -> 2-Succinyl-5-enolpyruvyl-6-hydroxy-3-cyclohexene-1-carboxylate + Carbon dioxide  (cytosol)
   Genes: 1116092.3.2819.peg
   MetaNetX MNXR57284

28. 2-succinyl-6-hydroxy-2,4-cyclohexadiene-1-carboxylate synthase, EC 4.2.99.20
   2-Succinyl-5-enolpyruvyl-6-hydroxy-3-cyclohexene-1-carboxylate -> 2-Succinyl-6-hydroxy-2,4-cyclohexadiene-1-carboxylate + Pyruvate  (cytosol)
   Genes: 1116092.3.2818.peg
   MetaNetX MNXR57288

Genes: 1116092.3.1041_16.peg, 1116092.3.3460.peg, 1116092.3.4447.peg, 1116092.3.4668_1.peg, 1116092.3.4555.peg, ECP03052934_RS14460, 1116092.3.2788_11.peg, 1116092.3.4669_4.peg, 1116092.3.2820.peg, 1116092.3.2207.peg, 1116092.3.3459.peg, 1116092.3.2817.peg, 1116092.3.4455_6.peg, 1116092.3.2819.peg, 1116092.3.2818.peg, 1116092.3.2815.peg, 1116092.3.2816.peg